iZM4_478 (danlab-uw/zmRBA): Transport, Inner Membrane
Organism: Zymomonas mobilis subsp. mobilis ZM4 = ATCC 31821
41 reactions and 11 genes.

reaction | equation | compartment | EC | gene rule | PMID
3-dehydroquinate transport | 3-Dehydroquinate [cytoplasm] → 3-Dehydroquinate [periplasm] | several | - | - | -
3-dehydroshikimate transport | 3-Dehydroshikimate [cytoplasm] → 3-Dehydroshikimate [periplasm] | several | - | - | -
4-hydroxybenzoate transport | 4-Hydroxybenzoate [cytoplasm] → 4-Hydroxybenzoate [periplasm] | several | - | - | -
acetaldehyde reversible transport (periplasm) | Acetaldehyde [periplasm] ⇌ Acetaldehyde [cytoplasm] | several | - | - | -
acetate reversible transport via proton symport (periplasm) | Acetate [periplasm] + H+ [periplasm] ⇌ Acetate [cytoplasm] + H+ [cytoplasm] | several | - | - | -
Na+/Acetate symport (periplasm) | Acetate [periplasm] + Sodium [periplasm] → Acetate [cytoplasm] + Sodium [cytoplasm] | several | - | - | -
Acetoin transport | (S)-acetoin [cytoplasm] → (S)-acetoin [periplasm] | several | - | - | -
adenine transport via proton symport (reversible) (periplasm) | Adenine [periplasm] + H+ [periplasm] ⇌ Adenine [cytoplasm] + H+ [cytoplasm] | several | - | ZMO0969 | -
L-arginine transport out via proton antiport (cytoplasm to periplasm) | L-Arginine [cytoplasm] + H+ [periplasm] → L-Arginine [periplasm] + H+ [cytoplasm] | several | - | ZMO1973 | -
Biotin transport via proton symport (periplasm) | Biotin [periplasm] + H+ [periplasm] ⇌ Biotin [cytoplasm] + H+ [cytoplasm] | several | - | - | -
butanesulfonate transport via ABC system (periplasm) | ATP [cytoplasm] + butanesulfonate [periplasm] + H2O [cytoplasm] → ADP [cytoplasm] + butanesulfonate [cytoplasm] + H+ [cytoplasm] + Phosphate [cytoplasm] | several | - | ZMO1261 and ZMO1262 and ZMO1263 | -
CO2 transporter via diffusion (periplasm) | CO2 [periplasm] ⇌ CO2 [cytoplasm] | several | - | - | -
Cyanate transport via proton symport (periplasm) | Cyanate [periplasm] + H+ [periplasm] → Cyanate [cytoplasm] + H+ [cytoplasm] | several | - | ZMO0052 | -
D-lactate transport via proton symport (periplasm) | H+ [periplasm] + D-Lactate [periplasm] ⇌ H+ [cytoplasm] + D-Lactate [cytoplasm] | several | - | - | -
Ethanolamine permease | Ethanolamine [periplasm] → Ethanolamine [cytoplasm] | several | - | ZMO1378 | -
ethanesulfonate transport via ABC system (periplasm) | ATP [cytoplasm] + ethanesulfonate [periplasm] + H2O [cytoplasm] → ADP [cytoplasm] + ethanesulfonate [cytoplasm] + H+ [cytoplasm] + Phosphate [cytoplasm] | several | - | ZMO1261 and ZMO1262 and ZMO1263 | -
ethanol reversible transport via diffusion (periplasm) | Ethanol [periplasm] ⇌ Ethanol [cytoplasm] | several | - | - | -
formaldehyde transport via diffusion (periplasm) | Formaldehyde [periplasm] ⇌ Formaldehyde [cytoplasm] | several | - | - | -
Fructose transporter | D-Fructose [periplasm] → D-Fructose [cytoplasm] | several | - | ZMO0366 | -
Glycoaldehyde transport | Glycolaldehyde [cytoplasm] → Glycolaldehyde [periplasm] | several | - | - | -
D-gluconate transport via proton symport, reversible (periplasm) | D-Gluconate [periplasm] + H+ [periplasm] ⇌ D-Gluconate [cytoplasm] + H+ [cytoplasm] | several | - | ZMO1756 | -
Glucose transporter | D-Glucose [periplasm] → D-Glucose [cytoplasm] | several | - | ZMO0366 | -
glycerol transport via channel (periplasm) | Glycerol [cytoplasm] ⇌ Glycerol [periplasm] | several | - | - | -
H2O transport via diffusion (periplasm) | H2O [periplasm] ⇌ H2O [cytoplasm] | several | - | - | -
h2s transport (periplasm) | Hydrogen sulfide [cytoplasm] → Hydrogen sulfide [periplasm] | several | - | - | -
hydrogen transport diffusion (periplasm) | H2 [periplasm] ⇌ H2 [cytoplasm] | several | - | - | -
isethionate transport via ABC system (periplasm) | ATP [cytoplasm] + H2O [cytoplasm] + Isethionic acid [periplasm] → ADP [cytoplasm] + H+ [cytoplasm] + Isethionic acid [cytoplasm] + Phosphate [cytoplasm] | several | - | ZMO1261 and ZMO1262 and ZMO1263 | -
L-alanyl-D-glutamate transport in via proton symport (periplasm) | L-alanine-D-glutamate [periplasm] + H+ [periplasm] → L-alanine-D-glutamate [cytoplasm] + H+ [cytoplasm] | several | - | ZMO1001 | -
L-alanyl-L-glutamate transport in via proton symport (periplasm) | L-alanine-L-glutamate [periplasm] + H+ [periplasm] → L-alanine-L-glutamate [cytoplasm] + H+ [cytoplasm] | several | - | ZMO1001 | -
L-lysine transport out via proton antiport (cytoplasm to periplasm) | H+ [periplasm] + L-Lysine [cytoplasm] → H+ [cytoplasm] + L-Lysine [periplasm] | several | - | ZMO1973 | -
Methanol reversible transport via diffusion (periplasm) | Methanol [periplasm] ⇌ Methanol [cytoplasm] | several | - | - | -
methanesulfonate transport via ABC system (periplasm) | ATP [cytoplasm] + H2O [cytoplasm] + methanesulfonate [periplasm] → ADP [cytoplasm] + H+ [cytoplasm] + methanesulfonate [cytoplasm] + Phosphate [cytoplasm] | several | - | ZMO1261 and ZMO1262 and ZMO1263 | -
N2 transport | Nitrogen [periplasm] ⇌ Nitrogen [cytoplasm] | several | - | - | -
NMN permease (periplasm) | NMN [periplasm] → NMN [cytoplasm] | several | - | ZMO1564 | -
(R)-Pantothenate transport | Sodium [periplasm] + (R)-Pantothenate [periplasm] → Sodium [cytoplasm] + (R)-Pantothenate [cytoplasm] | several | - | - | -
shikimate transport | Shikimate [cytoplasm] → Shikimate [periplasm] | several | - | - | -
succinate transport out via proton antiport (periplasm) | H+ [periplasm] + Succinate [cytoplasm] → H+ [cytoplasm] + Succinate [periplasm] | several | - | - | -
sulfoacetate transport via ABC system (periplasm) | ATP [cytoplasm] + H2O [cytoplasm] + sulfoacetate [periplasm] → ADP [cytoplasm] + H+ [cytoplasm] + Phosphate [cytoplasm] + sulfoacetate [cytoplasm] | several | - | ZMO1261 and ZMO1262 and ZMO1263 | -
Thiamine transport via proton symport (periplasm) | H+ [periplasm] + Thiamin [periplasm] ⇌ H+ [cytoplasm] + Thiamin [cytoplasm] | several | - | - | -
Xylose transporter | D-Xylose [periplasm] → D-Xylose [cytoplasm] | several | - | ZMO0366 | -
Fumerate transport via diffusion (periplasm to cytosol) | Fumerate [periplasm] ⇌ Fumarate [cytoplasm] | several | - | - | -